iNaus (maureencarey/paradigm): Glycolysis / Gluconeogenesis;Carbon fixation
Organism: an organism or community that the file does not name
3 reactions and 1 gene.
The model file names no subsystems; reactions are grouped by the subsystem or pathway that their identifiers have in BiGG, VMH, KEGG or MetaCyc, so a group may be only a fragment of its pathway.

reaction | equation | compartment | EC | gene rule | PMID
Phosphoglycerate kinase, chloroplast | 3-Phospho-D-glyceroyl phosphate + ADP -> 3-Phospho-D-glycerate + ATP | cytoplasm | 2.7.2.3 | NERG_00022 | -
Phosphoglycerate kinase, mitochondrial | 3-Phospho-D-glyceroyl phosphate + ADP -> 3-Phospho-D-glycerate + ATP | cytoplasm | 2.7.2.3 | NERG_00022 | -
Phosphoglycerate kinase, flagellar | 3-Phospho-D-glyceroyl phosphate + ADP -> 3-Phospho-D-glycerate + ATP | cytoplasm | 2.7.2.3 | NERG_00022 | -